One subsystem of EMBL GEMs Lactobacillus rapi DSM 19907 JCM 15042, a genome-scale metabolic model of Lactobacillus rapi DSM 19907 JCM 15042: 81 reactions and 89 genes.
The model file names no subsystems; reactions are grouped by the subsystem or pathway that their identifiers have in BiGG, VMH, KEGG or MetaCyc, so a group may be only a fragment of its pathway.

reaction | equation | compartment | EC | gene rule | PMID
2 Phosphoglycolate transport inout via proton symport | H+ [extracellular space] + 2-Phosphoglycolate [extracellular space] <-> 2-Phosphoglycolate [cytosol] + H+ [cytosol] | several | - | - | -
5 Methylthio D ribose transport inout via proton symport | 5-Methylthio-D-ribose [extracellular space] + H+ [extracellular space] <-> 5-Methylthio-D-ribose [cytosol] + H+ [cytosol] | several | - | - | -
L arabinitol transport via passive diffusion | L Arabinitol [extracellular space] <-> L Arabinitol [cytosol] | several | - | - | -
L-alanine transport via ABC system | ATP [cytosol] + H2O [cytosol] + L-Alanine [extracellular space] -> ADP [cytosol] + L-Alanine [cytosol] + H+ [cytosol] + Phosphate [cytosol] | several | - | WP_054748947.1 and WP_054748948.1 and WP_056982412.1 and WP_056982414.1 and WP_056982417.1 | -
L-arabinose transport via proton symport | L-Arabinose [extracellular space] + H+ [extracellular space] <-> L-Arabinose [cytosol] + H+ [cytosol] | several | - | WP_054746769.1 or WP_054748761.1 | -
Calcium efflux  via ABC system | ATP [cytosol] + Calcium [cytosol] + H2O [cytosol] -> ADP [cytosol] + H+ [cytosol] + Phosphate [cytosol] + Calcium [extracellular space] | several | 3.6.3, 3.6.3.8 | WP_082622162.1 | -
Cadmium transport out via ABC system | ATP [cytosol] + Cadmium [cytosol] + H2O [cytosol] -> ADP [cytosol] + H+ [cytosol] + Phosphate [cytosol] + Cadmium [extracellular space] | several | 3.6.3.46 | WP_056981794.1 or WP_056981832.1 or WP_056982374.1 | -
Cadminum transport out via antiport | Cadmium [cytosol] + H+ [extracellular space] + Potassium [extracellular space] -> H+ [cytosol] + Potassium [cytosol] + Cadmium [extracellular space] | several | - | WP_056983242.1 | -
Oligo-cellulose (6) transport via ABC system | ATP [cytosol] + H2O [cytosol] + Cellulose (n=6 repeating units) [extracellular space] -> ADP [cytosol] + H+ [cytosol] + Phosphate [cytosol] + Cellulose (n=6 repeating units) [cytosol] | several | - | - | -
Choline transport via ABC system | ATP [cytosol] + H2O [cytosol] + Choline [extracellular space] -> ADP [cytosol] + Choline [cytosol] + H+ [cytosol] + Phosphate [cytosol] | several | - | WP_056981598.1 and WP_056981600.1 | -
L-carnitine transport via ABC system | ATP [cytosol] + H2O [cytosol] + L-Carnitine [extracellular space] -> ADP [cytosol] + L-Carnitine [cytosol] + H+ [cytosol] + Phosphate [cytosol] | several | - | WP_056981598.1 and WP_056981600.1 | -
Cytosine transport in via proton symport | Cytosine [extracellular space] + H+ [extracellular space] -> Cytosine [cytosol] + H+ [cytosol] | several | - | WP_056981411.1 | -
Copper export via ATPase | ATP [cytosol] + Cu2+ [cytosol] + H2O [cytosol] -> ADP [cytosol] + H+ [cytosol] + Phosphate [cytosol] + Cu2+ [extracellular space] | several | 3.6.3.4 | WP_056982061.1 or WP_056982240.1 | -
Diacetyl transport out via proton antiport | H+ [extracellular space] + Diacetyl [cytosol] -> H+ [cytosol] + Diacetyl [extracellular space] | several | - | - | -
D-alanine transport via proton symport | D-Alanine [extracellular space] + H+ [extracellular space] <-> D-Alanine [cytosol] + H+ [cytosol] | several | - | WP_056981060.1 | -
Dodecanoate transport via proton symport | Dodecanoate (n-C12:0) [periplasm] + H+ [periplasm] -> Dodecanoate (n-C12:0) [cytosol] + H+ [cytosol] | several | - | - | -
Dextrin transport in via proton symport | H+ [extracellular space] + Dextrin [extracellular space] -> H+ [cytosol] + Dextrin [cytosol] | several | - | - | -
Dipeptide transport via ABC system  cgly | ATP [cytosol] + H2O [cytosol] + Cys-Gly [extracellular space] -> ADP [cytosol] + Cys-Gly [cytosol] + H+ [cytosol] + Phosphate [cytosol] | several | - | WP_056982071.1 and WP_056982073.1 and WP_056982075.1 and WP_056982587.1 | -
D-serine transport via proton symport | H+ [extracellular space] + D-Serine [extracellular space] <-> H+ [cytosol] + D-Serine [cytosol] | several | - | WP_056981060.1 | -
Iron (II) transport via ABC system | ATP [cytosol] + H2O [cytosol] + Fe2+ [extracellular space] -> ADP [cytosol] + Fe2+ [cytosol] + H+ [cytosol] + Phosphate [cytosol] | several | - | WP_054746842.1 or (WP_054747388.1 and WP_056981260.1) | -
D-fructose transport via PEP:Pyr PTS | Phosphoenolpyruvate [cytosol] + D-Fructose [extracellular space] -> D-Fructose 1-phosphate [cytosol] + Pyruvate [cytosol] | several | - | WP_056981767.1 or (WP_054748547.1 and WP_056981767.1 and WP_056981776.1) | -
D-fructose transport in via proton symport (periplasm) | D-Fructose [periplasm] + H+ [periplasm] -> D-Fructose [cytosol] + H+ [cytosol] | several | - | - | -
D galactose transport in via proton symport | D-Galactose [extracellular space] + H+ [extracellular space] -> D-Galactose [cytosol] + H+ [cytosol] | several | - | WP_054746769.1 or WP_056982056.1 | -
Galactitol transport via PEP:Pyr PTS | Phosphoenolpyruvate [cytosol] + Galactitol [extracellular space] -> Galactitol 1-phosphate [cytosol] + Pyruvate [cytosol] | several | - | - | -
D-galacturonate transport via proton symport, reversible | D-Galacturonate [extracellular space] + H+ [extracellular space] <-> D-Galacturonate [cytosol] + H+ [cytosol] | several | - | WP_082620304.1 | -
D gluconate transport via proton symport | H+ [extracellular space] + D Gluconate [extracellular space] -> H+ [cytosol] + D Gluconate [cytosol] | several | - | WP_054747105.1 or WP_054747124.1 | -
D-gluconate transport via proton symport, reversible | D-Gluconate [extracellular space] + H+ [extracellular space] <-> D-Gluconate [cytosol] + H+ [cytosol] | several | - | WP_054747105.1 or WP_054747124.1 or WP_056981421.1 | -
D-glucuronate transport via proton symport, reversible | D-Glucuronate [extracellular space] + H+ [extracellular space] <-> D-Glucuronate [cytosol] + H+ [cytosol] | several | - | WP_082620304.1 | -
L-glutamine transport via ABC system | ATP [cytosol] + H2O [cytosol] + L-Glutamine [extracellular space] -> ADP [cytosol] + L-Glutamine [cytosol] + H+ [cytosol] + Phosphate [cytosol] | several | 3.6.3.21 | (WP_054747868.1 and WP_054747870.1 and WP_054747872.1 and WP_054747873.1) or (WP_054748678.1 and WP_056982536.1 and WP_056982538.1 and WP_056982540.1) | -
L-glutamate transport via ABC system | ATP [cytosol] + H2O [cytosol] + L-Glutamate [extracellular space] -> ADP [cytosol] + L-Glutamate [cytosol] + H+ [cytosol] + Phosphate [cytosol] | several | 3.6.3.21 | WP_056980964.1 and WP_056980967.1 | -
L glutamate transport via proton symport  reversible | L-Glutamate [extracellular space] + H+ [extracellular space] <-> L-Glutamate [cytosol] + H+ [cytosol] | several | - | WP_056981662.1 | -
Glucan transport via ATP transporter | ATP [cytosol] + H2O [cytosol] + Beta-1,3/1,4-glucan (Barley, n=6, Glc beta1->3,4 Glc) [extracellular space] -> ADP [cytosol] + H+ [cytosol] + Phosphate [cytosol] + Beta-1,3/1,4-glucan (Barley, n=6, Glc beta1->3,4 Glc) [cytosol] | several | - | - | -
Glucan transport via ATP transporter | ATP [cytosol] + H2O [cytosol] + Beta-1,3/1,4-glucan (Barley, n=4, Glc beta1->3,4 Glc) [extracellular space] -> ADP [cytosol] + H+ [cytosol] + Phosphate [cytosol] + Beta-1,3/1,4-glucan (Barley, n=4, Glc beta1->3,4 Glc) [cytosol] | several | - | - | -
Na+/glutamate symport | L-Glutamate [extracellular space] + Sodium [extracellular space] -> L-Glutamate [cytosol] + Sodium [cytosol] | several | - | WP_056981662.1 | -
Glycine betaine transport via ABC system | ATP [cytosol] + H2O [cytosol] + Glycine betaine [extracellular space] -> ADP [cytosol] + Glycine betaine [cytosol] + H+ [cytosol] + Phosphate [cytosol] | several | - | (WP_056981598.1 and WP_056981600.1) or (WP_054747150.1 and WP_056983191.1 and WP_056983193.1) | -
Glycine betaine transport via proton symport, reversible | Glycine betaine [extracellular space] + H+ [extracellular space] <-> Glycine betaine [cytosol] + H+ [cytosol] | several | - | - | -
Sn-Glycerol 3-phosphate transport via ABC system | ATP [cytosol] + H2O [cytosol] + Glycerol 3-phosphate [extracellular space] -> ADP [cytosol] + Glycerol 3-phosphate [cytosol] + H+ [cytosol] + Phosphate [cytosol] | several | 3.6.3.20 | WP_054748750.1 and WP_056981350.1 and WP_056981352.1 | -
Glycerol transport via uniport (facilitated diffusion) | Glycerol [extracellular space] -> Glycerol [cytosol] | several | - | WP_056981306.1 | -
Hexadecanoate transport via proton symport | H+ [periplasm] + Hexadecanoate (n-C16:0) [periplasm] -> H+ [cytosol] + Hexadecanoate (n-C16:0) [cytosol] | several | - | WP_054747243.1 | -
L-isoleucine transport via ABC system | ATP [cytosol] + H2O [cytosol] + L-Isoleucine [extracellular space] -> ADP [cytosol] + H+ [cytosol] + L-Isoleucine [cytosol] + Phosphate [cytosol] | several | - | WP_054748947.1 and WP_054748948.1 and WP_056982412.1 and WP_056982414.1 and WP_056982417.1 | -
L isoleucine reversible transport via proton symport | H+ [extracellular space] + L-Isoleucine [extracellular space] <-> H+ [cytosol] + L-Isoleucine [cytosol] | several | - | WP_056981487.1 | -
Potassium transport via uniport (facilitated diffusion) | Potassium [extracellular space] -> Potassium [cytosol] | several | - | WP_054747308.1 | -
L-leucine transport via ABC system | ATP [cytosol] + H2O [cytosol] + L-Leucine [extracellular space] -> ADP [cytosol] + H+ [cytosol] + L-Leucine [cytosol] + Phosphate [cytosol] | several | - | WP_054748947.1 and WP_054748948.1 and WP_056982412.1 and WP_056982414.1 and WP_056982417.1 | -
L leucine reversible transport via proton symport | H+ [extracellular space] + L-Leucine [extracellular space] <-> H+ [cytosol] + L-Leucine [cytosol] | several | - | WP_056981487.1 | -
Laminoribiose transport via ABC-transporter | ATP [cytosol] + H2O [cytosol] + Laminaribiose [extracellular space] -> ADP [cytosol] + H+ [cytosol] + Phosphate [cytosol] + Laminaribiose [cytosol] | several | - | - | -
MALTHPabc | ATP [cytosol] + H2O [cytosol] + Maltoheptaose [extracellular space] -> ADP [cytosol] + H+ [cytosol] + Maltoheptaose [cytosol] + Phosphate [cytosol] | several | - | - | -
Maltotriose transport via ABC system | ATP [cytosol] + H2O [cytosol] + Maltotriose [extracellular space] -> ADP [cytosol] + H+ [cytosol] + Maltotriose [cytosol] + Phosphate [cytosol] | several | 3.6.3 | - | -
D-mannose transport via PEP:Pyr PTS | Phosphoenolpyruvate [cytosol] + D-Mannose [extracellular space] -> D-Mannose 6-phosphate [cytosol] + Pyruvate [cytosol] | several | - | WP_054748547.1 and WP_056981767.1 and WP_056981776.1 | -
L-methionine transport via ABC system | ATP [cytosol] + H2O [cytosol] + L-Methionine [extracellular space] -> ADP [cytosol] + H+ [cytosol] + L-Methionine [cytosol] + Phosphate [cytosol] | several | - | (WP_054746537.1 and WP_056982972.1 and WP_056982973.1) or (WP_054747002.1 and WP_054747677.1 and WP_054747679.1) | -
L methionine S oxide transport via ABC system | ATP [cytosol] + H2O [cytosol] + L Methionine S oxide [extracellular space] -> ADP [cytosol] + H+ [cytosol] + Phosphate [cytosol] + L Methionine S oxide [cytosol] | several | - | WP_054746537.1 and WP_056982972.1 and WP_056982973.1 | -
L methionine R oxide transport via ABC system | ATP [cytosol] + H2O [cytosol] + L methionine R oxide [extracellular space] -> ADP [cytosol] + H+ [cytosol] + Phosphate [cytosol] + L methionine R oxide [cytosol] | several | - | WP_054746537.1 and WP_056982972.1 and WP_056982973.1 | -
Magnesium transport via ABC system | ATP [cytosol] + H2O [cytosol] + Magnesium [extracellular space] -> ADP [cytosol] + H+ [cytosol] + Magnesium [cytosol] + Phosphate [cytosol] | several | 3.6.3.2 | WP_054746790.1 | -
Manganese transport in via proton symport | H+ [extracellular space] + Mn2+ [extracellular space] -> H+ [cytosol] + Mn2+ [cytosol] | several | - | WP_054746791.1 or WP_056981939.1 | -
Methanesulfonate transport via ABC system | ATP [cytosol] + H2O [cytosol] + Methanesulfonate [extracellular space] -> ADP [cytosol] + H+ [cytosol] + Methanesulfonate [cytosol] + Phosphate [cytosol] | several | - | - | -
Sodium proton antiporter (H:NA is 2) | Sodium [cytosol] + 2 H+ [extracellular space] -> 2 H+ [cytosol] + Sodium [extracellular space] | several | - | WP_056982242.1 | -
Nickel transport via ABC system | ATP [cytosol] + H2O [cytosol] + Nickel [extracellular space] -> ADP [cytosol] + H+ [cytosol] + Nickel [cytosol] + Phosphate [cytosol] | several | 3.6.3.24 | WP_056981310.1 or (WP_056981310.1 and WP_056981406.1) | -
Nitrate transport in via nitrite antiport | Nitrite [cytosol] + Nitrate [extracellular space] -> Nitrate [cytosol] + Nitrite [extracellular space] | several | - | - | -
Phosphate transport via ABC system | ATP [cytosol] + H2O [cytosol] + Phosphate [extracellular space] -> ADP [cytosol] + H+ [cytosol] + 2 Phosphate [cytosol] | several | 3.6.3.27 | WP_056981118.1 or (WP_054746754.1 and WP_054749053.1 and WP_056981118.1 and WP_056982107.1 and WP_056982110.1) | -
L-proline transport via ABC system | ATP [cytosol] + H2O [cytosol] + L-Proline [extracellular space] -> ADP [cytosol] + H+ [cytosol] + Phosphate [cytosol] + L-Proline [cytosol] | several | - | WP_056981598.1 and WP_056981600.1 | -
Raffinose transport in via proton symport | H+ [extracellular space] + Raffinose [extracellular space] -> H+ [cytosol] + Raffinose [cytosol] | several | - | - | -
D-ribose transport via ABC system | ATP [cytosol] + H2O [cytosol] + D-Ribose [extracellular space] -> ADP [cytosol] + H+ [cytosol] + Phosphate [cytosol] + D-Ribose [cytosol] | several | 3.6.3.17 | WP_054746793.1 and WP_056981394.1 | -
Riboflavin transport in via proton symport | H+ [extracellular space] + Riboflavin [extracellular space] -> H+ [cytosol] + Riboflavin [cytosol] | several | - | WP_056982788.1 | -
L serine reversible transport via proton symport | H+ [extracellular space] + L-Serine [extracellular space] <-> H+ [cytosol] + L-Serine [cytosol] | several | - | WP_056981060.1 | -
SKMt2 | H+ [extracellular space] + Shikimate [extracellular space] <-> H+ [cytosol] + Shikimate [cytosol] | several | - | WP_054747054.1 | -
Sulfate transport in via proton symport | H+ [extracellular space] + Sulfate [extracellular space] -> H+ [cytosol] + Sulfate [cytosol] | several | - | - | -
Spermidine transport via ABC system | ATP [cytosol] + H2O [cytosol] + Spermidine [extracellular space] -> ADP [cytosol] + H+ [cytosol] + Phosphate [cytosol] + Spermidine [cytosol] | several | 3.6.3.31 | WP_056983417.1 and WP_056983418.1 and WP_056983419.1 and WP_056983436.1 | -
Sulfur diffusion | Sulfur [extracellular space] <-> Sulfur [cytosol] | several | - | none (spontaneous) | -
Succinate efflux via proton symport | H+ [cytosol] + Succinate [cytosol] -> H+ [extracellular space] + Succinate [extracellular space] | several | - | WP_056981323.1 | -
Thiamine transport via ABC system | ATP [cytosol] + H2O [cytosol] + Thiamin [extracellular space] -> ADP [cytosol] + H+ [cytosol] + Phosphate [cytosol] + Thiamin [cytosol] | several | - | - | -
Tetradecanoate transport via proton symport | H+ [periplasm] + Tetradecanoate (n-C14:0) [periplasm] -> H+ [cytosol] + Tetradecanoate (n-C14:0) [cytosol] | several | - | - | -
Uracil transport in via proton symport | H+ [extracellular space] + Uracil [extracellular space] -> H+ [cytosol] + Uracil [cytosol] | several | - | WP_056982465.1 | -
Urate permease | H+ [extracellular space] + Urate [extracellular space] <-> H+ [cytosol] + Urate [cytosol] | several | - | WP_056981234.1 | -
L-valine transport via ABC system | ATP [cytosol] + H2O [cytosol] + L-Valine [extracellular space] -> ADP [cytosol] + H+ [cytosol] + Phosphate [cytosol] + L-Valine [cytosol] | several | - | WP_054748947.1 and WP_054748948.1 and WP_056982412.1 and WP_056982414.1 and WP_056982417.1 | -
L valine reversible transport via proton symport | H+ [extracellular space] + L-Valine [extracellular space] <-> H+ [cytosol] + L-Valine [cytosol] | several | - | WP_056981487.1 | -
Xanthine transport in via proton symport | H+ [extracellular space] + Xanthine [extracellular space] -> H+ [cytosol] + Xanthine [cytosol] | several | - | WP_056981234.1 | -
Xylotriose ABC transport | ATP [cytosol] + H2O [cytosol] + Xylotriose [extracellular space] -> ADP [cytosol] + H+ [cytosol] + Phosphate [cytosol] + Xylotriose [cytosol] | several | - | - | -
Xylobiose ABC transport | ATP [cytosol] + H2O [cytosol] + Xylobiose [extracellular space] -> ADP [cytosol] + H+ [cytosol] + Phosphate [cytosol] + Xylobiose [cytosol] | several | - | - | -
D-xylose transport in via proton symport | H+ [extracellular space] + D-Xylose [extracellular space] -> H+ [cytosol] + D-Xylose [cytosol] | several | - | WP_054746769.1 or WP_056983441.1 | -
Zinc transport out via antiport | Zinc [cytosol] + H+ [extracellular space] + Potassium [extracellular space] -> H+ [cytosol] + Potassium [cytosol] + Zinc [extracellular space] | several | - | WP_056983242.1 | -
Cobalt transport via ABC system | ATP [cytosol] + H2O [cytosol] + Co2+ [extracellular space] -> ADP [cytosol] + Co2+ [cytosol] + H+ [cytosol] + Phosphate [cytosol] | several | - | (WP_054746498.1 and WP_054746499.1 and WP_054746500.1) or (WP_054747165.1 and WP_054747166.1 and WP_056983211.1) | -
Cobalt (Co+2) transport via diffusion (extracellular to cytoplasm) | Co2+ [cytosol] <-> Co2+ [extracellular space] | several | - | - | -

Genes: WP_054748947.1, WP_054748948.1, WP_056982412.1, WP_056982414.1, WP_056982417.1, WP_054746769.1, WP_054748761.1, WP_082622162.1, WP_056981794.1, WP_056981832.1, WP_056982374.1, WP_056983242.1, WP_056981598.1, WP_056981600.1, WP_054746498.1, WP_054746499.1, WP_054746500.1, WP_054747165.1, WP_054747166.1, WP_056983211.1, WP_056981411.1, WP_056982061.1, WP_056982240.1, WP_056981060.1, WP_056982071.1, WP_056982073.1, WP_056982075.1, WP_056982587.1, WP_054746842.1, WP_054747388.1, WP_056981260.1, WP_056981767.1, WP_054748547.1, WP_056981776.1, WP_056982056.1, WP_082620304.1, WP_054747105.1, WP_054747124.1, WP_056981421.1, WP_054747868.1, WP_054747870.1, WP_054747872.1, WP_054747873.1, WP_054748678.1, WP_056982536.1, WP_056982538.1, WP_056982540.1, WP_056980964.1, WP_056980967.1, WP_056981662.1, WP_054747150.1, WP_056983191.1, WP_056983193.1, WP_054748750.1, WP_056981350.1, WP_056981352.1, WP_056981306.1, WP_054747243.1, WP_056981487.1, WP_054747308.1, WP_054746537.1, WP_056982972.1, WP_056982973.1, WP_054747002.1, WP_054747677.1, WP_054747679.1, WP_054746790.1, WP_054746791.1, WP_056981939.1, WP_056982242.1, WP_056981310.1, WP_056981406.1, WP_056981118.1, WP_054746754.1, WP_054749053.1, WP_056982107.1, WP_056982110.1, WP_054746793.1, WP_056981394.1, WP_056982788.1, WP_054747054.1, WP_056983417.1, WP_056983418.1, WP_056983419.1, WP_056983436.1, WP_056981323.1, WP_056982465.1, WP_056981234.1, WP_056983441.1

Subsystem: Transport